MetaCyc:S-methyl-5-thio-alpha-D-ribose 1-phosphate degradation I in an organism or community that the file does not name
Subsystem of Model Exported from COBRA Toolbox (emilpaulitz/PCM), a genome-scale metabolic model of an organism or community that the file does not name. It holds 4 reactions and 1 gene.

- S-Methyl-5-thio-D-ribulose 1-phosphate → H2O, water + 2,3-Diketo-5-methylthiopentyl-1-phosphate in the chloroplast. S-methyl-5-thio-D-ribulose-1-phosphate hydro-lyase, no gene assigned. Evidence and GPR from Uniprot or BRENDA
- H2O, water + 2-Oxoglutaramate → alpha-Ketoglutarate, 2-Oxoglutarate + H+, proton + Ammonia in the chloroplast. 2-oxoglutaramate amidohydrolase, encoded by ATBay_0_5G20210. Imported from aragem model, gpr from Uniprot
- H2O, water + 2-Hydroxy-3-keto-5-methylthiopentenyl-1-phosphate → Orthophosphate + 2 H+, proton + 1,2-Dihydroxy-5-(methylthio)pent-1-en-3-one in the chloroplast. 2-hydroxy-5-(methylthio)-3-oxopent-1-enyl phosphate phosphohydrolase, no gene assigned. Evidence and GPR from Uniprot or BRENDA
- 2,3-Diketo-5-methylthiopentyl-1-phosphate → 2-Hydroxy-3-keto-5-methylthiopentenyl-1-phosphate in the chloroplast. 2,3-diketo-5-methylthiopentyl-1-phosphate keto---enol-isomerase, no gene assigned. Evidence and GPR from Uniprot or BRENDA